Recon3D_consistent (saracardoso/Metabolic_Models): Fatty acid oxidation (part 1 of 4)
Organism: Homo sapiens
768 reactions and 81 genes.
The model file names no subsystems; reactions are grouped by the subsystem or pathway that their identifiers have in BiGG, VMH, KEGG or MetaCyc, so a group may be only a fragment of its pathway.

reaction | equation | compartment | EC | gene rule | PMID
FACOAL240_1: Fatty-Acid- Coenzyme A Ligase | ATP + CoA + Lignoceric acid → AMP + Diphosphate + Tetracosanoyl CoA n C240CoA | cytosol | - | ACSL1 | -
FAOXC11: Beta oxidation of long chain fatty acid | CoA + 4,8 dimethylnonanoyl-CoA + H2O + NAD+ → Acetyl-CoA + 2,6 dimethylheptanoyl-CoA + H+ + NADH | mitochondria | - | ACADM | -
ACACT5m: Acetyl-CoA C-acyltransferase (C12:0) | Acetyl-CoA + Decanoyl-CoA (n-C10:0CoA) ⇌ 3-Oxododecanoyl-CoA + CoA | mitochondria | 2.3.1.9 | (ACAA2 and HADHB) or (HADHB and ACAA1) | -
HACD5m: 3-hydroxyacyl-CoA dehydrogenase (C12:0) | 3-Oxododecanoyl-CoA + H+ + NADH ⇌ (S)-3-Hydroxydodecanoyl-CoA + NAD+ | mitochondria | 1.1.1.35, 1.1.1.211 | HADHA and EHHADH and HADH | -
HDDACBP: Transport of (S)-3-Hydroxydodecanoyl-CoA from mitochondria into the cytosol | (S)-3-Hydroxydodecanoyl-CoA [mitochondria] ⇌ (S)-3-Hydroxydodecanoyl-CoA [cytosol] | several | - | DBI | -
C12OHc: Production of 3-OHdodecanoylcarnitinec | (S)-3-Hydroxydodecanoyl-CoA + L-Carnitine ⇌ 3-hydroxydodecanoylcarnitine + CoA | cytosol | - | CPT1A or CPT1B or CPT1C | -
DDCRNe: Transport of 3-hydroxydodecanoyl carnitine into extra cellular space | 3-hydroxydodecanoylcarnitine [cytosol] → 3-hydroxydodecanoylcarnitine [extracellular space] | several | - | - | -
ECOAH5m: Enoyl-CoA hydratase (C12:0) | (S)-3-Hydroxydodecanoyl-CoA ⇌ Trans-Dodec-2-enoyl-CoA + H2O | mitochondria | 4.2.1.17, 4.2.1.74 | HADHA and EHHADH and ECHS1 | -
ACOAR5m: Trans-2-enoyl-CoA reductase (NADPH) (C12:0) | Trans-Dodec-2-enoyl-CoA + H+ + NADPH ⇌ Dodecanoyl-CoA (n-C12:0CoA) + NADP+ | mitochondria | 1.3.1.38, 1.3.1.8 | PECR or MECR | -
ACOADH120_m: Acyl-CoA dehydrogenase (12:0) | Dodecanoyl-CoA (n-C12:0CoA) + FAD → Trans-Dodec-2-enoyl-CoA + FADH2 | mitochondria | - | ACADVL or ACADL or ACADM or ACAD9 | -
r1447: Acyl-CoA Oxidase | Dodecanoyl-CoA (n-C12:0CoA) + Ubiquinone-10 → Trans-Dodec-2-enoyl-CoA + Ubiquinol-10 | mitochondria | - | ACOX3 or ACOX1 | -
FAOXC120100m: Beta oxidation of long chain fatty acid | CoA + Dodecanoyl-CoA (n-C12:0CoA) + FAD + H2O + NAD+ → Acetyl-CoA + Decanoyl-CoA (n-C10:0CoA) + FADH2 + H+ + NADH | mitochondria | - | ACADM and ECHS1 and HADH and ACAA2 | -
RE1531M: Acetyl Coenzyme A C-Acyltransferase | 3-oxolinoleoyl-CoA; 3-oxo-(9Z,12Z)-9,12-Octadecadienoyl CoA + CoA ⇌ Cis,Cis-Palmito-7,10-Dienoyl Coenzyme A + Acetyl-CoA | mitochondria | - | ACAA2 or HADHB or HADHA | -
RE1517M | Cis,Cis-Palmito-7,10-Dienoyl Coenzyme A + FAD ⇌ Trans,Cis,Cis-2,7,10-Hexadecatrienoyl Coenzyme A + FADH2 | mitochondria | - | ACADL or ACOX1 | -
RE1522M: Enoyl Coenzyme A Hydratase | Trans,Cis,Cis-2,7,10-Hexadecatrienoyl Coenzyme A + H2O ⇌ (3S)-3-hydroxy-cis,cis-palmito-7,10-dienoyl-CoA | mitochondria | - | ECHS1 or HADHA or EHHADH or HADHB | -
RE1525M: 3-Hydroxyacyl Coenzyme A Dehydrogenase | (3S)-3-hydroxy-cis,cis-palmito-7,10-dienoyl-CoA + NAD+ ⇌ 3-oxo-cis,cis-7,10-hexadecadienoyl-CoA + H+ + NADH | mitochondria | - | HSD17B4 or EHHADH or HADH or HSD17B10 | -
RE1532M: Acetyl Coenzyme A C-Acyltransferase | 3-oxo-cis,cis-7,10-hexadecadienoyl-CoA + CoA ⇌ Cis,Cis-Myristo-5,8-Dienoyl Coenzyme A + Acetyl-CoA | mitochondria | - | ACAA2 or HADHB or HADHA | -
RE2998M: Acyl Coenzyme A Oxidase | Cis,Cis-Myristo-5,8-Dienoyl Coenzyme A + O2 → Trans-2-Cis,Cis-5,8-Tetradecatrienoyl Coenzyme A + Hydrogen peroxide | mitochondria | - | ACOX1 | -
RE2999M: Dodecenoyl Coenzyme A Isomerase | Trans-2-Cis,Cis-5,8-Tetradecatrienoyl Coenzyme A ⇌ (3E,5Z,8Z)-Tetradecatrienoyl Coenzyme A | mitochondria | - | ECI1 or ECI2 or EHHADH | -
RE3000M | (3E,5Z,8Z)-Tetradecatrienoyl Coenzyme A ⇌ Trans-2-Cis,Cis-4,8-Tetradecatrienoyl Coenzyme A | mitochondria | - | ECH1 | -
RE3001M: 2,4-Dienoyl Coenzyme A Reductase (NADPH) | Trans-2-Cis,Cis-4,8-Tetradecatrienoyl Coenzyme A + H+ + NADPH ⇌ Trans-3-Cis-8-Tetradecadienoyl Coenzyme A + NADP+ | mitochondria | - | DECR1 | -
RE3003M: Dodecenoyl Coenzyme A Isomerase | Trans-2-Cis-8-Tetradecadienoyl Coenzyme A ⇌ Trans-3-Cis-8-Tetradecadienoyl Coenzyme A | mitochondria | - | ECI1 or ECI2 or EHHADH | -
RE1518M | Cis,Cis-Myristo-5,8-Dienoyl Coenzyme A + FAD ⇌ Trans-2-Cis,Cis-5,8-Tetradecatrienoyl Coenzyme A + FADH2 | mitochondria | - | ACADL or ACOX1 | -
RE1521M: Enoyl Coenzyme A Hydratase | Trans-2-Cis,Cis-5,8-Tetradecatrienoyl Coenzyme A + H2O ⇌ 3(S)-hydroxy-5Z,8Z-tetradecadienoyl-CoA | mitochondria | - | ECHS1 or HADHA or EHHADH or HADHB | -
RE1526M: 3-Hydroxyacyl Coenzyme A Dehydrogenase | 3(S)-hydroxy-5Z,8Z-tetradecadienoyl-CoA + NAD+ ⇌ 3-oxo-cis,cis-5,8-tetradecadienoyl-CoA + H+ + NADH | mitochondria | - | HSD17B4 or EHHADH or HADH or HSD17B10 | -
RE1533M: Acetyl Coenzyme A C-Acyltransferase | 3-oxo-cis,cis-5,8-tetradecadienoyl-CoA + CoA ⇌ Cis,Cis-3,6-Dodecadienoyl Coenzyme A + Acetyl-CoA | mitochondria | - | ACAA2 or HADHB or HADHA | -
RE1573M: Dodecenoyl Coenzyme A Isomerase | Cis,Cis-3,6-Dodecadienoyl Coenzyme A ⇌ Trans,Cis-Lauro-2,6-Dienoyl Coenzyme A | mitochondria | - | ECI1 or ECI2 or EHHADH | -
RE1520M: Enoyl Coenzyme A Hydratase | Trans,Cis-Lauro-2,6-Dienoyl Coenzyme A + H2O ⇌ (3S)-3-hydroxydodec-cis-6-enoyl-CoA | mitochondria | - | ECHS1 or HADHA or EHHADH or HADHB | -
RE1527M: 3-Hydroxyacyl Coenzyme A Dehydrogenase | (3S)-3-hydroxydodec-cis-6-enoyl-CoA + NAD+ ⇌ 3-oxolaur-6-cis-enoyl-CoA + H+ + NADH | mitochondria | - | HSD17B4 or EHHADH or HADH or HSD17B10 | -
RE1534M: Acetyl Coenzyme A C-Acyltransferase | 3-oxolaur-6-cis-enoyl-CoA + CoA ⇌ Acetyl-CoA + 4-Decenoyl Coenzyme A | mitochondria | - | ACAA2 or HADHB or HADHA | -
RE3189M: Acetyl Coenzyme A C-Acyltransferase | 3-Oxo-4(R),8-Dimethyl-Nonanoyl Coenzyme A + CoA ⇌ 2(R),6-Dimethyl-Heptanoyl Coenzyme A + Acetyl-CoA | mitochondria | - | ACAA2 or HADHB or HADHA | -
RE3195M: Alpha-Methylacyl Coenzyme A Racemase | 2(S),6-Dimethyl-Heptanoyl Coenzyme A ⇌ 2(R),6-Dimethyl-Heptanoyl Coenzyme A | mitochondria | - | AMACR | -
RE3191M: Acetyl Coenzyme A C-Acyltransferase | 3-Oxo-4-Methyl-Pentanoyl Coenzyme A + CoA ⇌ Acetyl-CoA + Isobutyryl-CoA | mitochondria | - | ACAA2 or HADHB or HADHA | -
RE3006M: Acetyl Coenzyme A C-Acyltransferase | 3-Oxo-Cis-8-Tetradecenoyl Coenzyme A + CoA ⇌ Cis-6-Dodecenoyl Coenzyme A + Acetyl-CoA | mitochondria | - | ACAA2 or HADHB or HADHA | -
RE3624M: Acyl Coenzyme A Oxidase | Cis-6-Dodecenoyl Coenzyme A + O2 → Trans,Cis-Lauro-2,6-Dienoyl Coenzyme A + Hydrogen peroxide | mitochondria | - | ACOX1 | -
ACACT4m: Acetyl-CoA C-acyltransferase (C10:0) | Acetyl-CoA + Octanoyl-CoA (n-C8:0CoA) ⇌ 3-Oxodecanoyl-CoA + CoA | mitochondria | 2.3.1.9, 2.3.1.16 | (ACAA2 and HADHB) or (HADHB and ACAA1) | -
HACD4m: 3-hydroxyacyl-CoA dehydrogenase (C10:0) | 3-Oxodecanoyl-CoA + H+ + NADH ⇌ (S)-3-Hydroxydecanoyl-CoA + NAD+ | mitochondria | 1.1.1.35, 1.1.1.211 | HADHA and EHHADH and HADH | -
HDCACBP: Transport of (S)-3-Hydroxydecanoyl-CoA from mitochondria into the cytosol | (S)-3-Hydroxydecanoyl-CoA [mitochondria] ⇌ (S)-3-Hydroxydecanoyl-CoA [cytosol] | several | - | DBI | -
C10OHc: Production of 3-OHdecanoylcarnitinec | (S)-3-Hydroxydecanoyl-CoA + L-Carnitine ⇌ 3-hydroxydecanoylcarnitine + CoA | cytosol | - | CPT1A or CPT1B or CPT1C | -
DECCRNe: Transport of 3-hydroxydecanoyl carnitine into extra cellular space | 3-hydroxydecanoylcarnitine [cytosol] → 3-hydroxydecanoylcarnitine [extracellular space] | several | - | - | -
ECOAH4m: Enoyl-CoA hydratase (C10:0) | (S)-3-Hydroxydecanoyl-CoA ⇌ Trans-Dec-2-enoyl-CoA + H2O | mitochondria | 4.2.1.17, 4.2.1.74 | HADHA and EHHADH and ECHS1 | -
RE3628M: Dodecenoyl Coenzyme A Isomerase | Trans-Dec-2-enoyl-CoA ⇌ 3-Decenoyl Coenzyme A | mitochondria | - | ECI1 or ECI2 or EHHADH | -
FAOXC101C8m: Fatty Acid Beta Oxidation (C10:1->C8), Mitochondrial | CoA + Trans-Dec-2-enoyl-CoA + H2O + NAD+ → Acetyl-CoA + H+ + NADH + Octanoyl-CoA (n-C8:0CoA) | mitochondria | - | ECHS1 and HADH and ACAA2 | -
r0633: Trans-Oct-2-Enoyl Coenzyme A Reductase | NADP+ + Octanoyl-CoA (n-C8:0CoA) ⇌ (2E)-Octenoyl Coenzyme A + H+ + NADPH | mitochondria | - | PECR or MECR | -
r0731: (S)-Hydroxyoctanoyl Coenzyme A Hydro-Lyase | (2E)-Octenoyl Coenzyme A + H2O → 3S-Hydroxy-Octanoyl Coenzyme A | mitochondria | - | HADHA and EHHADH and ECHS1 | -
r0730: (S)-Hydroxyoctanoyl Coenzyme A:NAD+ Oxidoreductase | 3S-Hydroxy-Octanoyl Coenzyme A + NAD+ → 3-Oxo-Octanoyl Coenzyme A + H+ + NADH | mitochondria | - | HADHA and EHHADH and HADH | -
r0732: Hexanoyl Coenzyme A:Acetyl Coenzyme A C-Acyltransferase | 3-Oxo-Octanoyl Coenzyme A + CoA → Acetyl-CoA + Hexanoyl-CoA (n-C6:0CoA) | mitochondria | - | (ACAA2 and HADHB) or (HADHB and ACAA1) | -
r1450: Acyl-CoA Oxidase | Hexanoyl-CoA (n-C6:0CoA) + Ubiquinone-10 → Trans-Hex-2-enoyl-CoA + Ubiquinol-10 | mitochondria | - | ACOX3 or ACOX1 | -
r0734: (S)-Hydroxyhexanoyl Coenzyme A Hydro-Lyase | H2O + Trans-Hex-2-enoyl-CoA → 3S-Hydroxy-Hexanoyl Coenzyme A | mitochondria | - | HADHA and EHHADH and ECHS1 | -
r0733: (S)-Hydroxyhexanoyl Coenzyme A:NAD+ Oxidoreductase | 3S-Hydroxy-Hexanoyl Coenzyme A + NAD+ → 3-Oxo-Hexanoyl Coenzyme A + H+ + NADH | mitochondria | - | HADHA and EHHADH and HADH | -
r0287: Acetyl Coenzyme A:Acetyl Coenzyme A C-Acetyltransferase | 3-Oxo-Hexanoyl Coenzyme A + CoA → Acetyl-CoA + Butanoyl-CoA | mitochondria | - | (ACAA2 and HADHB) or (HADHB and ACAA1) | -
C4CRNCPT2: Transport of butyryl carnitine in the mitochondrial matrix for final hydrolysis | Butyryl carnitine + CoA ⇌ Butanoyl-CoA + L-Carnitine | mitochondria | - | CPT2 | -
FAOXC4020m: Beta oxidation of med/long chain fatty acid | Butanoyl-CoA + CoA + FAD + H2O + NAD+ → 2 Acetyl-CoA + FADH2 + H+ + NADH | mitochondria | - | ACADS and ECHS1 and HADH and ACAA2 | -
r1401: Facilitated diffusion | Butanoyl-CoA [mitochondria] + L-Carnitine [cytosol] ⇌ Butanoyl-CoA [cytosol] + L-Carnitine [mitochondria] | several | - | - | -
C40CPT1: Production of butyrylcarnitine | Butanoyl-CoA + L-Carnitine ⇌ Butyryl carnitine + CoA | cytosol | - | CPT1A or CPT1B or CPT1C | -
C4CRNe: Transport of butyryl carnitine into the extra cellular space | Butyryl carnitine [cytosol] → Butyryl carnitine [extracellular space] | several | - | - | -
ETHMALCOAc: Formation of Ethylmalonyl Coa | Butanoyl-CoA + CO2 → Ethylmalonyl Coenzyme A + H+ | cytosol | - | - | -
ETHMALACc: Formation of Ethylmalonic Acid | Ethylmalonyl Coenzyme A + H2O → CoA + Ethylmalonic Acid + H+ | cytosol | - | - | -
METHSUCCOAc: Formation of Methyl-Succinyl Coa | Ethylmalonyl Coenzyme A → Methyl-Succinyl Coenzyme A | cytosol | - | - | -
METHSUCC: Formation of Methyl-Succinate | H2O + Methyl-Succinyl Coenzyme A → CoA + H+ + Methyl-Succinate | cytosol | - | - | -
r1400: Active transport | L-Carnitine [mitochondria] + Propanoyl-CoA [cytosol] ⇌ L-Carnitine [cytosol] + Propanoyl-CoA [mitochondria] | several | - | - | -
C142CPT1: Production of Tetradecadienoylcarnitine | L-Carnitine + Tetradecadienoyl Coenzyme A ⇌ CoA + Tetradecadienoyl Carnitine | cytosol | - | CPT1A or CPT1B or CPT1C | -
TETDEC2CRNe: Transport of Tetradecadienoyl Carnitine into Extra Cellular Space | Tetradecadienoyl Carnitine [cytosol] → Tetradecadienoyl Carnitine [extracellular space] | several | - | - | -
C142OHc: Production of 3-Hydroxytetradeca Dienoyl Carnitine | 3-Hydroxy Trans5,8Tetradecadienoyl Coenzyme A + L-Carnitine ⇌ 3-Hydroxy Trans5,8Tetradecadienoyl Carnitine + CoA | cytosol | - | CPT1A or CPT1B or CPT1C | -
C142OHe: Excretion of 3-Hydroxy Trans5,8Tetradecadienoyl Carnitine | 3-Hydroxy Trans5,8Tetradecadienoyl Carnitine [cytosol] → 3-Hydroxy Trans5,8Tetradecadienoyl Carnitine [extracellular space] | several | - | - | -
C14OHc: Production of 3-hydroxytetradecanoylcarnitine | (S)-3-Hydroxytetradecanoyl-CoA + L-Carnitine ⇌ 3-hydroxy-tetradecanoyl carnitine + CoA | cytosol | - | CPT1A or CPT1B or CPT1C | -
HTDCRNe: Transport of 3-hydroxy-tetradecanoyl carnitine into extra cellular space | 3-hydroxy-tetradecanoyl carnitine [cytosol] → 3-hydroxy-tetradecanoyl carnitine [extracellular space] | several | - | - | -
C16OHc: Production of 3-hydroxyhexadecanoylcarnitinec | 3-hydroxyhexadecanoylcoa + L-Carnitine ⇌ 3-hydroxyhexadecanoylcarnitine + CoA | cytosol | - | CPT1A or CPT1B or CPT1C | -
HEXDCRNe: Transport of 3-hydroxyhexadecanoyl carnitine into extra cellular space | 3-hydroxyhexadecanoylcarnitine [cytosol] → 3-hydroxyhexadecanoylcarnitine [extracellular space] | several | - | - | -
C182OHc: Production of 3-Hydroxyoctadecadienoylcarnitine | 3-Hydroxyoctadecadienoyl Coenzyme A + L-Carnitine ⇌ 3-Hydroxyoctadecadienoylcarnitine + CoA | cytosol | - | CPT1A or CPT1B or CPT1C | -
HOCTDEC2CRNe: Transport of 3-Hydroxyoctadecadienoyl Carnitine into Extra Cellular Space | 3-Hydroxyoctadecadienoylcarnitine [cytosol] → 3-Hydroxyoctadecadienoylcarnitine [extracellular space] | several | - | - | -
C18OHc: Production of 3-Hydroxyoctadecanoylcarnitine | (S)-3-Hydroxyoctadecanoyl-CoA + L-Carnitine ⇌ 3-Hydroxyoctadecanoyl Carnitine + CoA | cytosol | - | CPT1A or CPT1B or CPT1C | -
HOCTDECCRNe: Transport of 3-Hydroxyoctadecanoyl Carnitine into Extra Cellular Space | 3-Hydroxyoctadecanoyl Carnitine [cytosol] → 3-Hydroxyoctadecanoyl Carnitine [extracellular space] | several | - | - | -
C102CPT1: Production of Decadienoylcarnitine | L-Carnitine + Decadienoyl Coenzyme A ⇌ CoA + Decadienoyl Carnitine | cytosol | - | CPT1A or CPT1B or CPT1C | -
DECDICRNe: Transport of Decadienoyl Carnitine into the Extra Cellular Space | Decadienoyl Carnitine [cytosol] → Decadienoyl Carnitine [extracellular space] | several | - | - | -
C120CPT1: Production of Dodecanoylcarnitine | L-Carnitine + Dodecanoyl-CoA (n-C12:0CoA) ⇌ CoA + Lauroyl Carnitine | cytosol | - | CPT1A or CPT1B or CPT1C | -
DDECCRNe: Transport of Lauroyl Carnitine into Extra Cellular Space | Lauroyl Carnitine [cytosol] → Lauroyl Carnitine [extracellular space] | several | - | - | -
C121CPT1: Production of Dodecenoylcarnitine | L-Carnitine + Trans-Dodec-2-enoyl-CoA ⇌ CoA + Dodecenoyl Carnitine | cytosol | - | CPT1A or CPT1B or CPT1C | -
DDECE1CRNe: Transport of Dodecenoyl Carnitine into Extra Cellular Space | Dodecenoyl Carnitine [cytosol] → Dodecenoyl Carnitine [extracellular space] | several | - | - | -
C51CPT1: Production of tiglylcarnitine | Trans-2-Methylbut-2-enoyl-CoA + L-Carnitine ⇌ Tiglyl carnitine; (E)-2-methylbut-2-enoyl carnitin + CoA | cytosol | - | CPT1A or CPT1B or CPT1C | -
TIGCRNe: Transport of tiglyl carnitine into the extra cellular fluid | Tiglyl carnitine; (E)-2-methylbut-2-enoyl carnitin [cytosol] → Tiglyl carnitine; (E)-2-methylbut-2-enoyl carnitin [extracellular space] | several | - | - | -
C60CPT1: Production of Hexanoylcarnitine | L-Carnitine + Hexanoyl-CoA (n-C6:0CoA) ⇌ Hexanoyl Carnitine + CoA | cytosol | - | CPT1A or CPT1B or CPT1C | -
C6CRNe: Transport of Hexanoyl Carnitine into the Extra Cellular Fluid | Hexanoyl Carnitine [cytosol] → Hexanoyl Carnitine [extracellular space] | several | - | - | -
C6DCc: Production of adipoylcarnitine | Adipoyl-CoA; 5-Carboxypentanoyl-CoA + L-Carnitine ⇌ Adipoyl carnitine; 5-Carboxypentanoyl carnitine + CoA | cytosol | - | CPT1A or CPT1B or CPT1C | -
C6DCCACT: Transport of adipoyl carnitine into cytosol | Adipoyl carnitine; 5-Carboxypentanoyl carnitine [peroxisome/glyoxysome] ⇌ Adipoyl carnitine; 5-Carboxypentanoyl carnitine [cytosol] | several | - | SLC25A20 | -
C6DCe: Transport of adipoyl carnitine into the extra cellular fluid | Adipoyl carnitine; 5-Carboxypentanoyl carnitine [cytosol] → Adipoyl carnitine; 5-Carboxypentanoyl carnitine [extracellular space] | several | - | - | -
C80CPT1: Production of octanoylcarnitine | L-Carnitine + Octanoyl-CoA (n-C8:0CoA) ⇌ Octanoyl carnitine + CoA | cytosol | - | CPT1A or CPT1B or CPT1C | -
C8CRNe: Transport of octanoyl carnitine into the extra cellular space | Octanoyl carnitine [cytosol] → Octanoyl carnitine [extracellular space] | several | - | - | -
FAOXC12DCc: Formation of Dodecanedioyl Carnitine | Dodecanedioyl Coenzyme A + L-Carnitine ⇌ Dodecanedioyl Carnitine + CoA | cytosol | - | CPT1A or CPT1B or CPT1C | -
C12DCe: Excretion of Dodecanedioyl Carnitine | Dodecanedioyl Carnitine [cytosol] → Dodecanedioyl Carnitine [extracellular space] | several | - | - | -
FAOXC12DCTc: Transport of Dodecanedioyl Carnitine into Cytosol | Dodecanedioyl Carnitine [peroxisome/glyoxysome] ⇌ Dodecanedioyl Carnitine [cytosol] | several | - | SLC25A20 | -
FAOXC3DC: Malonylcoa->Malonylcarnitine | L-Carnitine + Malonyl CoA ⇌ Malonyl Carnitine + CoA | cytosol | - | CPT1A or CPT1B or CPT1C | -
C3DCe: Transport of Malonyl Carnitine into Extra Cellular Space | Malonyl Carnitine [cytosol] → Malonyl Carnitine [extracellular space] | several | - | - | -
FAOXC4C4DCc: Succ->C4Dcc | L-Carnitine + Succinyl-CoA ⇌ Succinyl carnitine + CoA | cytosol | - | CPT1A or CPT1B or CPT1C | -
C4DCCACT: Transport of succinyl carnitine into cytosol | Succinyl carnitine [peroxisome/glyoxysome] ⇌ Succinyl carnitine [cytosol] | several | - | SLC25A20 | -
C4DCe: Transport of succinyl carnitine into the extra cellular space | Succinyl carnitine [cytosol] → Succinyl carnitine [extracellular space] | several | - | - | -
OCD11COACPT1_1: Transport of 11-Octadecenoyl Carnitine into the Mitochondrial Matrix | L-Carnitine + 11-Octadecenoyl Coenzyme A ⇌ CoA + 11-octadecenoyl carnitine | cytosol | - | CPT1A or CPT1B or CPT1C | -
OCD11CRNCACT: Transport of 11-octadecenoyl carnitine into the mitochondrial matrix | 11-octadecenoyl carnitine [cytosol] ⇌ 11-octadecenoyl carnitine [mitochondria] | several | - | SLC25A20 | -
OCD11CRNCPT2_1: Transport of 11-Octadecenoyl Carnitine into the Mitochondrial Matrix | CoA + 11-octadecenoyl carnitine ⇌ L-Carnitine + 11-Octadecenoyl Coenzyme A | mitochondria | - | CPT2 | -
OCTDECCPT2: Transport of Octadecenoyl Coenzyme A into Mitochondrial Matrix | CoA + Octadecenoyl Carnitine (Hypothetical, Position Of Double Bond Unknown) ⇌ L-Carnitine + Octadecenoyl Coenzyme A | mitochondria | - | CPT2 | -
r0432_1: Palmitoyl Coenzyme A:L-Carnitine O-Palmitoyltransferase | L-Carnitine + H+ + Malonyl CoA ⇌ Malonyl-Carnitin + CoA | mitochondria | - | CPT1A and CPT2 | -
r0636: Octanoyl-CoA:L-carnitine O-octanoyltransferase EC:2.3.1.137 | Octanoyl carnitine + CoA ⇌ L-Carnitine + Octanoyl-CoA (n-C8:0CoA) | mitochondria | - | CROT | -
r1448: Acyl-CoA Oxidase | Octanoyl-CoA (n-C8:0CoA) + Ubiquinone-10 → (2E)-Octenoyl Coenzyme A + Ubiquinol-10 | mitochondria | - | ACOX3 or ACOX1 | -
FAOXC8C6m: Fatty Acid Beta Oxidation (C8->C6), Mitochondrial | CoA + FAD + H2O + NAD+ + Octanoyl-CoA (n-C8:0CoA) → Acetyl-CoA + FADH2 + H+ + Hexanoyl-CoA (n-C6:0CoA) + NADH | mitochondria | - | ACADM and ECHS1 and HADH and ACAA2 | -
FAOXC6C4m: Fatty Acid Beta Oxidation (C6->C4), Mitochondrial | CoA + FAD + H2O + Hexanoyl-CoA (n-C6:0CoA) + NAD+ → Acetyl-CoA + Butanoyl-CoA + FADH2 + H+ + NADH | mitochondria | - | ACADM and ECHS1 and HADH and ACAA2 | -
HEXCOAACBP: Transport of Hexanoyl Coenzyme A (N-C6:0CoA) from Mitochondria into Cytosol | Hexanoyl-CoA (n-C6:0CoA) [mitochondria] → Hexanoyl-CoA (n-C6:0CoA) [cytosol] | several | - | DBI | -
CAPROICc: Formation of Hexanoic Acid | H2O + Hexanoyl-CoA (n-C6:0CoA) → Caproic Acid + CoA + H+ | cytosol | - | - | -
5OHHEXAc: Formation of 5-Hydroxy-Hexanoate | Caproic Acid + H+ + NADPH + O2 → 5-Hydroxyhexanoic Acid + H2O + NADP+ | cytosol | - | - | -
HXCOAm: Acyl-Coenzyme A Hydrolase, Mitochondrial | H2O + Hexanoyl-CoA (n-C6:0CoA) → CoA + H+ + Hexanoate (n-C6:0) | mitochondria | - | - | -
ACOADH60_m: Acyl-CoA dehydrogenase (6:0) | FAD + Hexanoyl-CoA (n-C6:0CoA) → FADH2 + Trans-Hex-2-enoyl-CoA | mitochondria | - | ACADSB | -
FAOXC61C4m: Fatty Acid Beta Oxidation (C6:1->C4:0), Mitochondrial | CoA + H2O + Trans-Hex-2-enoyl-CoA + NAD+ → Acetyl-CoA + Butanoyl-CoA + H+ + NADH | mitochondria | - | ECHS1 and HADH and ACAA2 | -
ACOAR2m: Trans-2-enoyl-CoA reductase (NADPH) (C6:0) | H+ + Trans-Hex-2-enoyl-CoA + NADPH ⇌ Hexanoyl-CoA (n-C6:0CoA) + NADP+ | mitochondria | 1.3.1.8 | PECR or MECR | -
FAOXC80: Beta oxidation of med/long chain fatty acid | 3 CoA + 3 FAD + 3 H2O + 3 NAD+ + Octanoyl-CoA (n-C8:0CoA) → 4 Acetyl-CoA + 3 FADH2 + 3 H+ + 3 NADH | mitochondria | - | ACADS or ACADM | -
HMR_3149: Medium-Chain Acyl Coenzyme A Dehydrogenase | FAD + Octanoyl-CoA (n-C8:0CoA) → (2E)-Octenoyl Coenzyme A + FADH2 | mitochondria | - | ACADM or ACAD9 | -
FAOXC181C181OHm: Fatty Acid Beta Oxidation (C18:1->C18:1Oh), Mitochondrial | FAD + H2O + Octadecenoyl Coenzyme A → 3-Hydroxyoctadecenoyl Coenzyme A + FADH2 | mitochondria | - | ACADVL and HADHA | -
HOCTDACBP: Transport of 3-Hydroxyoctadecenoylcoa from Mitochondria into the Cytosol | 3-Hydroxyoctadecenoyl Coenzyme A [mitochondria] ⇌ 3-Hydroxyoctadecenoyl Coenzyme A [cytosol] | several | - | DBI | -
C181OHc: Production of 3-Hydroxyoctadecenoylcarnitinec | 3-Hydroxyoctadecenoyl Coenzyme A + L-Carnitine ⇌ 3-Hydroxy-Octadecenoyl Carnitine + CoA | cytosol | - | CPT1A or CPT1B or CPT1C | -
OCTDECE1CRNe: Transport of 3-Hydroxy-Octadecenoyl Carnitine into Extra Cellular Space | 3-Hydroxy-Octadecenoyl Carnitine [cytosol] → 3-Hydroxy-Octadecenoyl Carnitine [extracellular space] | several | - | - | -
FAOXC1811602m_1: Beta Oxidation Fatty Acid | 5 CoA + 4 FAD + 5 H2O + 5 NAD+ + 11-Octadecenoyl Coenzyme A → 5 Acetyl-CoA + 4 FADH2 + 5 H+ + 5 NADH + Octanoyl-CoA (n-C8:0CoA) | mitochondria | - | ACADS or ACADM | -
FAOXC181C161m: Fatty Acid Beta Oxidation (C18:1->C16:1), Mitochondrial | CoA + FAD + H2O + NAD+ + 11-Octadecenoyl Coenzyme A → Acetyl-CoA + FADH2 + H+ + Hexadecenoyl-CoA (n-C16:1CoA) + NADH | mitochondria | - | ACADVL and HADHA and HADHB | -
FAOXC161C141m: Fatty Acid Beta Oxidation (C16:1->C14:1), Mitochondrial | CoA + FAD + H2O + Hexadecenoyl-CoA (n-C16:1CoA) + NAD+ → Acetyl-CoA + FADH2 + H+ + NADH + 7-Tetradecenoyl Coenzyme A | mitochondria | - | ACADVL and HADHA and HADHB | -
FAOXC141C141OHm: Fatty Acid Beta Oxidation (C14:1->C14:1Oh), Mitochondrial | FAD + H2O + 7-Tetradecenoyl Coenzyme A → 3-Hydroxy Tetradecenoyl-7 Coenzyme A + FADH2 | mitochondria | - | ACADVL and HADHA | -
C141ACBP: Transport of 3-Hydroxytetradecenoyl Coenzyme A from Mitochondria into Cytosol | 3-Hydroxy Tetradecenoyl-7 Coenzyme A [mitochondria] ⇌ 3-Hydroxy Tetradecenoyl-7 Coenzyme A [cytosol] | several | - | DBI | -
C141OHc: Production of 3-Hydroxytetradecenoyl Carnitine | 3-Hydroxy Tetradecenoyl-7 Coenzyme A + L-Carnitine ⇌ 3-Hydroxy Tetradecenoyl-7-Carnitine + CoA | cytosol | - | CPT1A or CPT1B or CPT1C | -
C141OHe: Excretion of 3-Hydroxy Tetradecenoyl-7-Carnitine | 3-Hydroxy Tetradecenoyl-7-Carnitine [cytosol] → 3-Hydroxy Tetradecenoyl-7-Carnitine [extracellular space] | several | - | - | -
FAOXC141C121m: Fatty Acid Beta Oxidation (C14:1->C12:1), Mitochondrial | CoA + FAD + H2O + NAD+ + 7-Tetradecenoyl Coenzyme A → Acetyl-CoA + 5-Dodecenoyl Coenzyme A + FADH2 + H+ + NADH | mitochondria | - | ACADVL and HADHA and HADHB | -
FAOXC121C101m: Fatty Acid Beta Oxidation (C12:1->C10:1), Mitochondrial | CoA + 5-Dodecenoyl Coenzyme A + FAD + H2O + NAD+ → Acetyl-CoA + 3-Decenoyl Coenzyme A + FADH2 + H+ + NADH | mitochondria | - | ACADM and ECHS1 and HADH and ACAA2 | -
FAOXC161C161OHm: Production of 3-Hydroxyhexadecenoylcoa | FAD + H2O + Hexadecenoyl-CoA (n-C16:1CoA) → 3-Hydroxyhexadecenoyl Coenzyme A + FADH2 | mitochondria | - | ACADVL and HADHA | -
HDECEACBP: Transport of 3-Hydroxyhexadecenoylcoa from Mitochondria into the Cytosol | 3-Hydroxyhexadecenoyl Coenzyme A [mitochondria] ⇌ 3-Hydroxyhexadecenoyl Coenzyme A [cytosol] | several | - | DBI | -
C161OHc: Production of 3-Hydroxyhexadecenoylcarnitine | 3-Hydroxyhexadecenoyl Coenzyme A + L-Carnitine ⇌ 3-Hydroxyhexadecenoylcarnitine + CoA | cytosol | - | CPT1A or CPT1B or CPT1C | -
HEDCECRNe: Transport of 3-Hydroxyhexadecenoyl Carnitine into Extra Cellular Space | 3-Hydroxyhexadecenoylcarnitine [cytosol] → 3-Hydroxyhexadecenoylcarnitine [extracellular space] | several | - | - | -
FAOXC16180m: Beta oxidation  fatty acid | 4 CoA + 3 FAD + 4 H2O + Hexadecenoyl-CoA (n-C16:1CoA) + 4 NAD+ → 4 Acetyl-CoA + 3 FADH2 + 4 H+ + 4 NADH + Octanoyl-CoA (n-C8:0CoA) | mitochondria | - | ACADS or ACADM | -
OCTDECCPT1: Transport of Octadecenoyl Coenzyme A into Mitochondrial Matrix | L-Carnitine + Octadecenoyl Coenzyme A ⇌ CoA + Octadecenoyl Carnitine (Hypothetical, Position Of Double Bond Unknown) | cytosol | - | CPT1A or CPT1B or CPT1C | -
OCTDECCACT: Transport of Octadecenoyl Coenzyme A into Mitochondrial Matrix | Octadecenoyl Carnitine (Hypothetical, Position Of Double Bond Unknown) [cytosol] ⇌ Octadecenoyl Carnitine (Hypothetical, Position Of Double Bond Unknown) [mitochondria] | several | - | SLC25A20 | -
HMR_2620: Carnitine O-Palmitoyltransferase | 5Z-Tetradecenoyl Coenzyme A + L-Carnitine ⇌ Tetradecenoylcarnitine(9) + CoA | cytosol | - | CPT1A or CPT1C or CPT1B | -
HMR_2633: Carnitine O-Palmitoyltransferase | 7Z-Hexadecenoyl Coenzyme A + L-Carnitine ⇌ CoA + Trans-Hexadec-2-enoyl carnitine | cytosol | - | CPT1A or CPT1C or CPT1B | -
HMR_2648: Carnitine O-Palmitoyltransferase | 10Z-Heptadecenoyl Coenzyme A + L-Carnitine ⇌ Heptadecenoylcarnitine(7) + CoA | cytosol | - | CPT1A or CPT1C or CPT1B | -
HMR_2681: Carnitine O-Palmitoyltransferase | 13Z-Eicosenoyl Coenzyme A + L-Carnitine ⇌ Eicosenoylcarnitine(7) + CoA | cytosol | - | CPT1A or CPT1C or CPT1B | -
HMR_2687: Carnitine O-Palmitoyltransferase | 9Z-Eicosenoyl Coenzyme A + L-Carnitine ⇌ Eicosenoylcarnitine(11) + CoA | cytosol | - | CPT1A or CPT1C or CPT1B | -
HMR_2705: Carnitine O-Palmitoyltransferase | Cis-13-docosenoyl-CoA + L-Carnitine ⇌ Docosenoylcarnitine + CoA | cytosol | - | CPT1A or CPT1C or CPT1B | -
HMR_2657: Carnitine O-Palmitoyltransferase | 13Z-Octadecenoyl Coenzyme A + L-Carnitine ⇌ CoA + Octadecenoyl carnitine | cytosol | - | CPT1A or CPT1C or CPT1B | -
HMR_2666: Carnitine O-Palmitoyltransferase | 9E-Octadecenoic Acid + L-Carnitine ⇌ CoA + Elaidic carnitine | cytosol | - | CPT1A or CPT1C or CPT1B | -
HMR_2711: Carnitine O-Palmitoyltransferase | Octadecatrienoylcarnitine + CoA ⇌ L-Carnitine + Alpha-Linolenoyl-CoA | cytosol | - | CPT1A or CPT1C or CPT1B | -
HMR_2768: Carnitine O-Palmitoyltransferase | Cis,cis-11,14-eicosadienoyl-CoA + L-Carnitine ⇌ 11Z,14Z-Eicosadienoylcarnitine + CoA | cytosol | - | CPT1A or CPT1C or CPT1B | -
HMR_2771: Carnitine O-Palmitoyltransferase | 13Z,16Z-Docosadienoyl Coenzyme A + L-Carnitine ⇌ 13Z,16Z-Docosadienoylcarnitine + CoA + H+ | cytosol | - | CPT1A or CPT1C or CPT1B | -
C100CPT1: Production of Decanoylcarnitine | L-Carnitine + Decanoyl-CoA (n-C10:0CoA) ⇌ Decanoyl Carnitine + CoA | cytosol | - | CPT1A or CPT1B or CPT1C | -
C10CRNe: Transport of Decanoyl Carnitine into Extra Cellular Space | Decanoyl Carnitine [cytosol] → Decanoyl Carnitine [extracellular space] | several | - | - | -
C101CPT1: Production of Decenoylcarnitine | Decenoyl Coenzyme A + L-Carnitine ⇌ Decenoyl Carnitine + CoA | cytosol | - | CPT1A or CPT1B or CPT1C | -
C101CRNe: Transport of Decenoyl Carnitine into Extra Cellular Space | Decenoyl Carnitine [cytosol] → Decenoyl Carnitine [extracellular space] | several | - | - | -
C10DCc: Production of sebacoylcarnitine | L-Carnitine + Sebacoyl Coenzyme A ⇌ Sebacoyl carnitine; decanedioyl carnitin + CoA | cytosol | - | CPT1A or CPT1B or CPT1C | -
C10DCe: Transport of sebacoyl carnitine into extra cellular space | Sebacoyl carnitine; decanedioyl carnitin [cytosol] → Sebacoyl carnitine; decanedioyl carnitin [extracellular space] | several | - | - | -
C10DCCACT: Transport of sebacoyl carnitine into cytosol | Sebacoyl carnitine; decanedioyl carnitin [peroxisome/glyoxysome] ⇌ Sebacoyl carnitine; decanedioyl carnitin [cytosol] | several | - | SLC25A20 | -
C141CPT1: Production of Tetradecenoylcarnitine | L-Carnitine + Tetradecenoyl-CoA;(2E)-Tetradecenoyl-CoA ⇌ CoA + Tetradecenoyl Carnitine | cytosol | - | CPT1A or CPT1B or CPT1C | -
TETDECE1CRNe: Transport of Tetradecenoyl Carnitine into Extra Cellular Space | Tetradecenoyl Carnitine [cytosol] → Tetradecenoyl Carnitine [extracellular space] | several | - | - | -
C162OHc: Production of 3-Hydroxy Hexadecadienoyl Carnitine | 3-Hydroxy Trans7,10-Hexadecadienoyl Coenzyme A + L-Carnitine ⇌ 3-Hydroxy Trans7,10-Hexadecadienoyl Carnitine + CoA | cytosol | - | CPT1A or CPT1B or CPT1C | -
C162OHe: Excretion of 3-Hydroxy Trans7,10-Hexadecadienoyl Carnitine | 3-Hydroxy Trans7,10-Hexadecadienoyl Carnitine [cytosol] → 3-Hydroxy Trans7,10-Hexadecadienoyl Carnitine [extracellular space] | several | - | - | -
C16DCc: Production of Hexadecanedioylcarnitine | L-Carnitine + Hexadecanedioyl Coenzyme A ⇌ Hexadecanedioic Acid Mono-L-Carnitine Ester + CoA | cytosol | - | CPT1A or CPT1B or CPT1C | -
C16DCe: Transport of Hexadecanedioic Acid Mono-L-Carnitine Ester into Extra Cellular Space | Hexadecanedioic Acid Mono-L-Carnitine Ester [cytosol] → Hexadecanedioic Acid Mono-L-Carnitine Ester [extracellular space] | several | - | - | -
C30CPT1: Production of propionylcarnitine | L-Carnitine + Propanoyl-CoA ⇌ CoA + Propionyl-carnitine | cytosol | - | CPT1A or CPT1B or CPT1C | -
C4OHc: Production of 3-hydroxybytyryl carnitinec | (R)-3-Hydroxybutyryl-CoA + L-Carnitine ⇌ 3-hydroxy butyryl carnitine + CoA | cytosol | - | CPT1A or CPT1B or CPT1C | -
BCRNe: Transport of 3-hydroxy butyryl carnitine into extra cellular space | 3-hydroxy butyryl carnitine [cytosol] → 3-hydroxy butyryl carnitine [extracellular space] | several | - | - | -
C50CPT1: Production of isovalerylcarnitine | L-Carnitine + Isovaleryl-CoA ⇌ CoA + Isovaleryl carnitine | cytosol | - | CPT1A or CPT1B or CPT1C | -
IVCRNe: Transport of isovaleryl carnitine into the extra cellular space | Isovaleryl carnitine [cytosol] → Isovaleryl carnitine [extracellular space] | several | - | - | -
C81CPT1: Production of Ocetenoylcarnitine | Octenoyl Coenzyme A + L-Carnitine ⇌ Octenoyl Carnitine + CoA | cytosol | - | CPT1A or CPT1B or CPT1C | -
C81CRNe: Transport of Octenoyl Carnitine into the Extra Cellular Space | Octenoyl Carnitine [cytosol] → Octenoyl Carnitine [extracellular space] | several | - | - | -
C8DCc: Production of suberylcarnitine | L-Carnitine + Suberyl-CoA; octadioyl-CoA ⇌ Suberyl carnitine; octanedioyl carnitine + CoA | cytosol | - | CPT1A or CPT1B or CPT1C | -
SUBERCACT: Transport of suberyl carnitine into cytosol | Suberyl carnitine; octanedioyl carnitine [peroxisome/glyoxysome] ⇌ Suberyl carnitine; octanedioyl carnitine [cytosol] | several | - | SLC25A20 | -
C8DCe: Transport of suberyl carnitine into the extra cellular space | Suberyl carnitine; octanedioyl carnitine [cytosol] → Suberyl carnitine; octanedioyl carnitine [extracellular space] | several | - | - | -
FAOXC5C5DCc: Production of Glutaryl Carnitine | L-Carnitine + Glutaryl-CoA mitochondria + H+ ⇌ Glutaryl Carnitine + CoA | cytosol | - | CPT1A or CPT1B or CPT1C | -
C5DCe: Transport of Glutaryl Carnitine into the Extra Cellular Fluid | Glutaryl Carnitine [cytosol] → Glutaryl Carnitine [extracellular space] | several | - | - | -
FAOXC5OHc: (3-Hydroxyisovalerylcoa->3-Hydroxyisovalerylcarnitine) | 3-Hydroxyisovaleryl Coenzyme A + L-Carnitine ⇌ 3-Hydroxy-Isovaleryl Carnitine + CoA | cytosol | - | CPT1A or CPT1B or CPT1C | -
HIVCRNe: Transport of 3-Hydroxy-Isovaleryl Carnitine into Extra Cellular Space | 3-Hydroxy-Isovaleryl Carnitine [cytosol] → 3-Hydroxy-Isovaleryl Carnitine [extracellular space] | several | - | - | -
HMR_2675: Carnitine O-Palmitoyltransferase | Nonadecanoylcarnitine + CoA ⇌ Nonadecanoyl Coenzyme A + L-Carnitine | cytosol | - | CPT1A or CPT1C or CPT1B | -
HMR_0280: Palmitoyl Coenzyme A Hydrolase | Nonadecanoyl Coenzyme A + H2O → Nonadecanoic Acid + CoA + H+ | cytosol | - | ACOT7 or ACOT2 or BAAT or ACOT4 or ACOT1 or ACOT6 or LOC344967 | -
HMR_2684: Carnitine O-Palmitoyltransferase | 11-cis-eicosenoyl-CoA + L-Carnitine ⇌ Eicosenoylcarnitine(9) + CoA | cytosol | - | CPT1A or CPT1C or CPT1B | -
HMR_2690: Carnitine O-Palmitoyltransferase | 8Z,11Z-Eicosadienoyl Coenzyme A + L-Carnitine ⇌ 8Z,11Z-Eicosadienoylcarnitine + CoA | cytosol | - | CPT1A or CPT1C or CPT1B | -
HMR_2693: Carnitine O-Palmitoyltransferase | 5Z,8Z,11Z-Eicosatrienoyl Coenzyme A + L-Carnitine ⇌ 5Z,8Z,11Z-Eicosatrienoylcarnitine + CoA | cytosol | - | CPT1A or CPT1C or CPT1B | -
HMR_2699: Carnitine O-Palmitoyltransferase | Heneicosanoylcarnitine + CoA ⇌ Heneicosanoyl Coenzyme A + L-Carnitine | cytosol | - | CPT1A or CPT1C or CPT1B | -
HMR_0310: Palmitoyl Coenzyme A Hydrolase | Heneicosanoyl Coenzyme A + H2O → Heneicosanoic Acid + CoA + H+ | cytosol | - | ACOT7 or ACOT2 or BAAT or ACOT4 or ACOT1 or ACOT6 or LOC344967 | -
HMR_2702: Carnitine O-Palmitoyltransferase | Docosanoylcarnitine + CoA ⇌ L-Carnitine + Docosanoyl Coenzyme A | cytosol | - | CPT1A or CPT1C or CPT1B | -
HMR_2708: Carnitine O-Palmitoyltransferase | 11Z-Docosenoyl Coenzyme A + L-Carnitine ⇌ Docosenoylcarnitine(11) + CoA | cytosol | - | CPT1A or CPT1C or CPT1B | -
HMR_2733: Carnitine O-Palmitoyltransferase | 11Z,14Z,17Z-Eicosatrienoyl Coenzyme A + L-Carnitine ⇌ 11Z,14Z,17Z-Eicosatrienoylcarnitine + CoA | cytosol | - | CPT1A or CPT1C or CPT1B | -
HMR_2602: Carnitine O-Palmitoyltransferase | Dodecanoylcarnitine + CoA ⇌ L-Carnitine + Dodecanoyl-CoA (n-C12:0CoA) | cytosol | - | CPT1A or CPT1C or CPT1B | -
HMR_2608: Carnitine O-Palmitoyltransferase | Tetradecanoylcarnitine + CoA ⇌ L-Carnitine + Tetradecanoyl-CoA (n-C14:0CoA) | cytosol | - | CPT1A or CPT1C or CPT1B | -
HMR_2611: Carnitine O-Palmitoyltransferase | 9E-Tetradecenoyl Coenzyme A + L-Carnitine + 2 H+ ⇌ CoA + Tetradecanoyl carnitine | cytosol | - | CPT1A or CPT1C or CPT1B | -
TDCRNe: Transport of myristoyl carnitine into extra cellular space | Tetradecanoyl carnitine [cytosol] → Tetradecanoyl carnitine [extracellular space] | several | - | - | -
HMR_2651: Carnitine O-Palmitoyltransferase | 9Z-Heptadecenoyl Coenzyme A + L-Carnitine ⇌ Heptadecenoylcarnitine(8) + CoA | cytosol | - | CPT1A or CPT1C or CPT1B | -
HMR_2669: Carnitine O-Palmitoyltransferase | 7Z-Octadecenoyl Coenzyme A + L-Carnitine ⇌ Octadecenoylcarnitine(11) + CoA | cytosol | - | CPT1A or CPT1C or CPT1B | -
r0431_1: Palmitoyl Coenzyme A:L-Carnitine O-Palmitoyltransferase | L-Carnitine + H+ + Malonyl CoA ⇌ Malonyl-Carnitin + CoA | cytosol | - | CPT1A and CPT2 | -
HMR_2736: Carnitine O-Palmitoyltransferase | 13Z,16Z,19Z-Docosatrienoyl Coenzyme A + L-Carnitine ⇌ 13Z,16Z,19Z-Docosatrienoylcarnitine + CoA | cytosol | - | CPT1A or CPT1C or CPT1B | -
HMR_2739: Carnitine O-Palmitoyltransferase | All-cis-10,13,16,19-docosatetraenoyl-CoA + L-Carnitine ⇌ 10Z,13Z,16Z,19Z-Docosatetraenoylcarnitine + CoA | cytosol | - | CPT1A or CPT1C or CPT1B | -
HMR_2774: Carnitine O-Palmitoyltransferase | Cis,cis,cis-10,13,16-docosatrienoyl-CoA + L-Carnitine ⇌ 10Z,13Z,16Z-Docosatrienoylcarnitine + CoA | cytosol | - | CPT1A or CPT1C or CPT1B | -
FACOAE1839Z12Z15Z: Alpha-Linolenoyl-CoA hydrolase (18:3(9Z,12Z,15Z)) | H2O + Alpha-Linolenoyl-CoA → CoA + H+ + Alpha-Linolenic acid, C18:3, n-3 | cytosol | 3.1.2.2 | ACOT7 or ACOT2 or BAAT or ACOT4 or ACOT1 or ACOT6 or LOC344967 | -
ACOAR4m: Trans-2-enoyl-CoA reductase (NADPH) (C10:0) | Trans-Dec-2-enoyl-CoA + H+ + NADPH ⇌ Decanoyl-CoA (n-C10:0CoA) + NADP+ | mitochondria | 1.3.1.8 | PECR or MECR | -
FAOXC10C10OHm: Fatty Acid Beta Oxidation (C10->Ohc10), Mitochondrial | Decanoyl-CoA (n-C10:0CoA) + FAD + H2O → (S)-3-Hydroxydecanoyl-CoA + FADH2 | mitochondria | - | ACADM and ECHS1 | -
FAOXC10080m: Beta oxidation of long chain fatty acid | CoA + Decanoyl-CoA (n-C10:0CoA) + FAD + H2O + NAD+ → Acetyl-CoA + FADH2 + H+ + NADH + Octanoyl-CoA (n-C8:0CoA) | mitochondria | - | ACADM and ECHS1 and HADH and ACAA2 | -
ACOADH100_m: Acyl-CoA dehydrogenase (10:0) | Decanoyl-CoA (n-C10:0CoA) + FAD → Trans-Dec-2-enoyl-CoA + FADH2 | mitochondria | - | ACADM or ACAD9 | -
r1451: Acyl-CoA Oxidase | Decanoyl-CoA (n-C10:0CoA) + Ubiquinone-10 → Trans-Dec-2-enoyl-CoA + Ubiquinol-10 | mitochondria | - | ACOX3 or ACOX1 | -
RE3626M: Acyl Coenzyme A Oxidase | 4-Decenoyl Coenzyme A + O2 → 2,4-Decadienoyl Coenzyme A + Hydrogen peroxide | mitochondria | - | ACOX1 | -
FAOXC102C101m: Reduction (C10:2->C10:1), Mitochondrial | 2,4-Decadienoyl Coenzyme A + H+ + NADPH → 3-Decenoyl Coenzyme A + NADP+ | mitochondria | - | DECR1 | -
HMR_3296: 2, 4-Dienoyl Coenzyme A Reductase (NADPH) | 2,4-Decadienoyl Coenzyme A + H+ + NADH → 3-Decenoyl Coenzyme A + NAD+ | mitochondria | - | DECR1 or DECR2 | -
FAOXC101C102m: Fatty Acid Beta Oxidation (C10:1->C10:2), Mitochondrial | 4-Decenoyl Coenzyme A + FAD → 2,4-Decadienoyl Coenzyme A + FADH2 | mitochondria | - | ACOX1 or ACADM | -
RE2992M: Dodecenoyl Coenzyme A Isomerase | 3Z,7Z,10Z-Hexadecatrienoyl Coenzyme A ⇌ Trans,Cis,Cis-2,7,10-Hexadecatrienoyl Coenzyme A | mitochondria | - | ECI1 or ECI2 or EHHADH | -
FAOXC12C12OHm: Fatty Acid Beta Oxidation (C12->Ohc12), Mitochondrial | Dodecanoyl-CoA (n-C12:0CoA) + FAD + H2O → (S)-3-Hydroxydodecanoyl-CoA + FADH2 | mitochondria | - | ACADM and ECHS1 | -
FAOXC182806m: Beta oxidation of fatty acid | 5 CoA + 3 FAD + 5 H2O + Linoleic coenzyme A + 5 NAD+ → 5 Acetyl-CoA + 3 FADH2 + 5 H+ + 5 NADH + Octanoyl-CoA (n-C8:0CoA) | mitochondria | - | ACADM or ACADS | -